SELENOAMINO ACID METABOLISM in an organism or community that the file does not name
Subsystem of reduced_model_S20 (LewisLabUCSD/iCHO3K), a genome-scale metabolic model of an organism or community that the file does not name. It holds 4 reactions and 3 genes.

1. GapFill-R03599
   ferrocytochrome c [mitochondrion] + selenocysteine [cytosol] <-> l-alanine [cytosol] + ferricytochrome c [mitochondrion] + selenide [cytosol]

2. GapFill-R03595
   atp c10h12n5o13p3 + h2o + selenide <-> amp c10h12n5o7p + phosphate + selenophosphate  (cytosol)
   Genes: Sephs2 or Sephs1

3. Selenophosphate synthase, EC 2.7.9.3
   atp c10h12n5o13p3 + h2o + selenide -> amp c10h12n5o7p + 2 H+ + phosphate + selenophosphate  (cytosol)
   Genes: Sephs2 or Sephs1

4. selenocysteine lyase
   pyridoxine 5'-phosphate + selenocysteine -> H+ + l-alanine + pyridoxal 5'-phosphate + selenide  (cytosol)
   Genes: Scly